One subsystem of S1SBMLmodel (MolecularBioinformatics/NAD-GSMM), a genome-scale metabolic model of Homo sapiens: 6 reactions and 10 genes.

1. VALTAm L-Valine + 2-Oxoglutarate --> 3-Methyl-2-oxobutanoicacid + L-Glutamate, EC 2.6.1.42
   2-Oxoglutarate + L-Valine <=> 3-Methyl-2-oxobutanoic acid + L-Glutamate  (unknownCompartment2)
   Genes: BCAT2

2. OIVD2m NAD+ + CoA + 3-Methyl-2-oxobutanoicacid -> NADH + CO2 + 2-Methylpropanoyl-CoA, EC 1.2.4.4, 2.3.1.168, 1.8.1.4
   3-Methyl-2-oxobutanoic acid + CoA + NAD => CO2 + 2-Methylpropanoyl-CoA + NADH  (unknownCompartment2)
   Genes: BCKDHA and BCKDHB and DBT and DLD

3. r0560 2-Methylpropanoyl-CoA + Q --> 2-Methylprop-2-enoyl-CoA + QH2, EC 1.3.8.1
   2-Methylpropanoyl-CoA + Ubiquinone => 2-Methylprop-2-enoyl-CoA + Ubiquinol  (unknownCompartment2)
   Genes: ACADS

4. ECOAH12m 2-Methylprop-2-enoyl-CoA + H2O --> (S)-3-Hydroxyisobutyryl-CoA, EC 4.2.1.17
   2-Methylprop-2-enoyl-CoA + H2O <=> (S)-3-Hydroxyisobutyryl-CoA  (unknownCompartment2)
   Genes: ECHS1

5. 3HBCOAHLm (S)-3-Hydroxyisobutyryl-CoA + H2O --> CoA + (S)-3-Hydroxyisobutyrate, EC 3.2.1.4
   (S)-3-Hydroxyisobutyryl-CoA + H2O <=> 3-Hydroxy-2-methylpropanoate + CoA + H  (unknownCompartment2)
   Genes: HIBCH

6. HIBDm (S)-3-Hydroxyisobutyrate + NAD+ --> (S)-Methylmalonatesemialdehyde + NADH + H+, EC 1.1.1.31, 1.1.1.35
   3-Hydroxy-2-methylpropanoate + NAD <=> 2-Methyl-3-oxopropanoate + H + NADH  (unknownCompartment2)
   Genes: HIBADH or HADH

Genes: BCAT2, BCKDHA, BCKDHB, DBT, DLD, ACADS, ECHS1, HIBCH, HIBADH, HADH

Subsystem: Valine degradation